Lactobacillus plantarum strain LPL-1 (Tjmoutinho/Lactobacillus): Streptomycin biosynthesis
Organism: Lactiplantibacillus plantarum
4 reactions and 5 genes.
The model file names no subsystems; reactions are grouped by the subsystem or pathway that their identifiers have in BiGG, VMH, KEGG or MetaCyc, so a group may be only a fragment of its pathway.

1. 1D-myo-Inositol 3-phosphate phosphohydrolase, EC 3.1.3.25
   H2O + Inositol 3-phosphate -> Phosphate + L-Inositol  (cytosol)
   Genes: 1590_._482_._peg_._1218

2. myo-Inositol:NAD+ 2-oxidoreductase, EC 1.1.1.18
   NAD + L-Inositol <-> NADH + H+ + 2-Inosose  (cytosol)
   Genes: 1590_._482_._peg_._3157

3. ATP:streptomycin 6-phosphotransferase, EC 2.7.1.72
   ATP + Streptomycin <-> ADP + Streptomycin 6-phosphate  (cytosol)
   Genes: 1590_._482_._peg_._1913 or 1590_._482_._peg_._2210

4. ATP:D-glucose 6-phosphotransferase, EC 2.7.1.1, 2.7.1.2
   ATP + D-Glucose <-> ADP + H+ + D-glucose-6-phosphate  (cytosol)
   Genes: 1590_._482_._peg_._1708

Genes: 1590_._482_._peg_._3157, 1590_._482_._peg_._1218, 1590_._482_._peg_._1913, 1590_._482_._peg_._2210, 1590_._482_._peg_._1708